UDP-N-acetylmuramoyl-pentapeptide biosynthesis I (meso-diaminopimelate containing) in an organism or community that the file does not name
Subsystem of MGYG000311145.gff (ParkinsonLab/ChickenGIT_modeling), a genome-scale metabolic model of an organism or community that the file does not name. It holds 5 reactions and 5 genes.

1. Phosphoenolpyruvate:UDP-N-acetyl-D-glucosamine 1-carboxyvinyl-transferase (rxn00461_c0), EC 2.5.1.7
   Phosphoenolpyruvate + UDP-N-acetylglucosamine -> Phosphate + UDP-N-acetylglucosamine enolpyruvate  (cytosol)
   Genes: MGYG000311145_10_26026_27279
   KEGG R00660; MetaNetX MNXR105032

2. D-AlanineD-Alanine ligase (ADP-forming) (rxn00851_c0), EC 6.3.2.4
   ATP + 2 D-Alanine -> ADP + Phosphate + H+ + Ala-Ala  (cytosol)
   Genes: MGYG000311145_10_18646_19689
   KEGG R01150; MetaNetX MNXR95678

3. UDP-N-acetylmuramate:L-alanine ligase (ADP-forming) (rxn02286_c0), EC 6.3.2.8
   ATP + L-Alanine + UDP-MurNAc -> ADP + Phosphate + H+ + UDP-N-acetylmuramoyl-L-alanine  (cytosol)
   Genes: MGYG000311145_10_14998_16212
   MetaNetX MNXR105039

4. UDP-N-acetylmuramoyl-L-alanine:D-glutamate ligase(ADP-forming) (rxn02008_c0), EC 6.3.2.9
   ATP + D-Glutamate + UDP-N-acetylmuramoyl-L-alanine -> ADP + Phosphate + H+ + UDP-N-acetylmuramoyl-L-alanyl-D-glutamate  (cytosol)
   Genes: MGYG000311145_10_23521_24627
   KEGG R02783; MetaNetX MNXR105038

5. UDP-N-acetylmuramoyl-L-alanyl-D-glutamate:(L)-meso-2,6-diaminoheptanedioate gamma-ligase (ADP-forming) (rxn02011_c0), EC 6.3.2.13
   ATP + UDP-N-acetylmuramoyl-L-alanyl-D-glutamate + meso-2,6-Diaminopimelate -> ADP + Phosphate + H+ + UDP-N-acetylmuramoyl-L-alanyl-D-gamma-glutamyl-meso-2-6-diaminopimelate  (cytosol)
   Genes: MGYG000311145_10_20968_22341
   KEGG R02788; MetaNetX MNXR107722

Genes: MGYG000311145_10_26026_27279, MGYG000311145_10_18646_19689, MGYG000311145_10_23521_24627, MGYG000311145_10_20968_22341, MGYG000311145_10_14998_16212